One subsystem of The Consensus Genome-Scale Metabolic Model of Yeast (hongzhonglu/digital_cell_course), a genome-scale metabolic model of Saccharomyces cerevisiae S288C: 285 reactions and 15 genes (part 2 of 3).

- monolysocardiolipin (1-18:1, 2-16:1, 4-16:1) + phosphatidylcholine (1-18:0, 2-16:1) <-> cardiolipin (1-18:1, 2-16:1, 3-16:1, 4-16:1) + 1-acylglycerophosphocholine (18:0) in the mitochondrial membrane. MLCL (1-18:1, 2-16:1, 4-16:1):PC (1-18:0, 2-16:1) acyltransferase, mitochondrial membrane (EC 2.3.1.23), encoded by TAZ1. PMID 22345606.
- monolysocardiolipin (1-18:1, 2-16:1, 4-16:1) + phosphatidylcholine (1-18:1, 2-16:1) <-> cardiolipin (1-18:1, 2-16:1, 3-16:1, 4-16:1) + 1-acylglycerophosphocholine (18:1) in the mitochondrial membrane. MLCL (1-18:1, 2-16:1, 4-16:1):PC (1-18:1, 2-16:1) acyltransferase, mitochondrial membrane (EC 2.3.1.23), encoded by TAZ1. PMID 22345606.
- monolysocardiolipin (2-16:1, 3-18:0, 4-16:1) + phosphatidylcholine (1-18:1, 2-16:1) <-> cardiolipin (1-16:1, 2-16:1, 3-18:0, 4-16:1) + 1-acylglycerophosphocholine (18:1) in the mitochondrial membrane. MLCL (2-16:1, 3-18:0, 4-16:1):PC (1-18:1, 2-16:1) acyltransferase, mitochondrial membrane (EC 2.3.1.23), encoded by TAZ1. PMID 22345606.
- monolysocardiolipin (2-16:1, 3-18:0, 4-16:1) + phosphatidylcholine (1-16:0, 2-16:1) <-> cardiolipin (1-16:1, 2-16:1, 3-18:0, 4-16:1) + 1-acylglycerophosphocholine (16:0) in the mitochondrial membrane. MLCL (2-16:1, 3-18:0, 4-16:1):PC (1-16:0, 2-16:1) acyltransferase, mitochondrial membrane (EC 2.3.1.23), encoded by TAZ1. PMID 22345606.
- monolysocardiolipin (2-16:1, 3-18:0, 4-16:1) + phosphatidylcholine (1-16:1, 2-16:1) <-> cardiolipin (1-16:1, 2-16:1, 3-18:0, 4-16:1) + 1-acylglycerophosphocholine (16:1) in the mitochondrial membrane. MLCL (2-16:1, 3-18:0, 4-16:1):PC (1-16:1, 2-16:1) acyltransferase, mitochondrial membrane (EC 2.3.1.23), encoded by TAZ1. PMID 22345606.
- monolysocardiolipin (2-16:1, 3-18:0, 4-16:1) + phosphatidylcholine (1-18:0, 2-16:1) <-> cardiolipin (1-16:1, 2-16:1, 3-18:0, 4-16:1) + 1-acylglycerophosphocholine (18:0) in the mitochondrial membrane. MLCL (2-16:1, 3-18:0, 4-16:1):PC (1-18:0, 2-16:1) acyltransferase, mitochondrial membrane (EC 2.3.1.23), encoded by TAZ1. PMID 22345606.
- monolysocardiolipin (2-16:1, 3-18:0, 4-16:1) + phosphatidylcholine (1-18:0, 2-18:1) <-> cardiolipin (1-18:1, 2-16:1, 3-18:0, 4-16:1) + 1-acylglycerophosphocholine (18:0) in the mitochondrial membrane. MLCL (2-16:1, 3-18:0, 4-16:1):PC (1-18:0, 2-18:1) acyltransferase, mitochondrial membrane (EC 2.3.1.23), encoded by TAZ1. PMID 22345606.
- monolysocardiolipin (2-16:1, 3-18:0, 4-16:1) + phosphatidylcholine (1-16:0, 2-18:1) <-> cardiolipin (1-18:1, 2-16:1, 3-18:0, 4-16:1) + 1-acylglycerophosphocholine (16:0) in the mitochondrial membrane. MLCL (2-16:1, 3-18:0, 4-16:1):PC (1-16:0, 2-18:1) acyltransferase, mitochondrial membrane (EC 2.3.1.23), encoded by TAZ1. PMID 22345606.
- monolysocardiolipin (2-16:1, 3-18:0, 4-16:1) + phosphatidylcholine (1-16:1, 2-18:1) <-> cardiolipin (1-18:1, 2-16:1, 3-18:0, 4-16:1) + 1-acylglycerophosphocholine (16:1) in the mitochondrial membrane. MLCL (2-16:1, 3-18:0, 4-16:1):PC (1-16:1, 2-18:1) acyltransferase, mitochondrial membrane (EC 2.3.1.23), encoded by TAZ1. PMID 22345606.
- monolysocardiolipin (2-16:1, 3-18:0, 4-16:1) + phosphatidylcholine (1-18:1, 2-18:1) <-> cardiolipin (1-18:1, 2-16:1, 3-18:0, 4-16:1) + 1-acylglycerophosphocholine (18:1) in the mitochondrial membrane. MLCL (2-16:1, 3-18:0, 4-16:1):PC (1-18:1, 2-18:1) acyltransferase, mitochondrial membrane (EC 2.3.1.23), encoded by TAZ1. PMID 22345606.
- monolysocardiolipin (2-16:1, 3-18:1, 4-16:1) + phosphatidylcholine (1-18:1, 2-16:1) <-> cardiolipin (1-16:1, 2-16:1, 3-18:1, 4-16:1) + 1-acylglycerophosphocholine (18:1) in the mitochondrial membrane. MLCL (2-16:1, 3-18:1, 4-16:1):PC (1-18:1, 2-16:1) acyltransferase, mitochondrial membrane (EC 2.3.1.23), encoded by TAZ1. PMID 22345606.
- monolysocardiolipin (2-16:1, 3-18:1, 4-16:1) + phosphatidylcholine (1-16:0, 2-16:1) <-> cardiolipin (1-16:1, 2-16:1, 3-18:1, 4-16:1) + 1-acylglycerophosphocholine (16:0) in the mitochondrial membrane. MLCL (2-16:1, 3-18:1, 4-16:1):PC (1-16:0, 2-16:1) acyltransferase, mitochondrial membrane (EC 2.3.1.23), encoded by TAZ1. PMID 22345606.
- monolysocardiolipin (2-16:1, 3-18:1, 4-16:1) + phosphatidylcholine (1-16:1, 2-16:1) <-> cardiolipin (1-16:1, 2-16:1, 3-18:1, 4-16:1) + 1-acylglycerophosphocholine (16:1) in the mitochondrial membrane. MLCL (2-16:1, 3-18:1, 4-16:1):PC (1-16:1, 2-16:1) acyltransferase, mitochondrial membrane (EC 2.3.1.23), encoded by TAZ1. PMID 22345606.
- monolysocardiolipin (2-16:1, 3-18:1, 4-16:1) + phosphatidylcholine (1-18:0, 2-16:1) <-> cardiolipin (1-16:1, 2-16:1, 3-18:1, 4-16:1) + 1-acylglycerophosphocholine (18:0) in the mitochondrial membrane. MLCL (2-16:1, 3-18:1, 4-16:1):PC (1-18:0, 2-16:1) acyltransferase, mitochondrial membrane (EC 2.3.1.23), encoded by TAZ1. PMID 22345606.
- monolysocardiolipin (1-16:1, 2-16:1, 4-16:1) + phosphatidylcholine (1-16:0, 2-18:1) <-> cardiolipin (1-16:1, 2-16:1, 3-18:1, 4-16:1) + 1-acylglycerophosphocholine (16:0) in the mitochondrial membrane. MLCL (1-16:1, 2-16:1, 4-16:1):PC (1-16:0, 2-18:1) acyltransferase, mitochondrial membrane (EC 2.3.1.23), encoded by TAZ1. PMID 22345606.
- monolysocardiolipin (1-16:1, 2-16:1, 4-16:1) + phosphatidylcholine (1-16:1, 2-18:1) <-> cardiolipin (1-16:1, 2-16:1, 3-18:1, 4-16:1) + 1-acylglycerophosphocholine (16:1) in the mitochondrial membrane. MLCL (1-16:1, 2-16:1, 4-16:1):PC (1-16:1, 2-18:1) acyltransferase, mitochondrial membrane (EC 2.3.1.23), encoded by TAZ1. PMID 22345606.
- monolysocardiolipin (1-16:1, 2-16:1, 4-16:1) + phosphatidylcholine (1-18:0, 2-18:1) <-> cardiolipin (1-16:1, 2-16:1, 3-18:1, 4-16:1) + 1-acylglycerophosphocholine (18:0) in the mitochondrial membrane. MLCL (1-16:1, 2-16:1, 4-16:1):PC (1-18:0, 2-18:1) acyltransferase, mitochondrial membrane (EC 2.3.1.23), encoded by TAZ1. PMID 22345606.
- monolysocardiolipin (1-16:1, 2-16:1, 4-16:1) + phosphatidylcholine (1-18:1, 2-18:1) <-> cardiolipin (1-16:1, 2-16:1, 3-18:1, 4-16:1) + 1-acylglycerophosphocholine (18:1) in the mitochondrial membrane. MLCL (1-16:1, 2-16:1, 4-16:1):PC (1-18:1, 2-18:1) acyltransferase, mitochondrial membrane (EC 2.3.1.23), encoded by TAZ1. PMID 22345606.
- monolysocardiolipin (2-16:1, 3-18:1, 4-16:1) + phosphatidylcholine (1-18:1, 2-18:1) <-> cardiolipin (1-18:1, 2-16:1, 3-18:1, 4-16:1) + 1-acylglycerophosphocholine (18:1) in the mitochondrial membrane. MLCL (2-16:1, 3-18:1, 4-16:1):PC (1-18:1, 2-18:1) acyltransferase, mitochondrial membrane (EC 2.3.1.23), encoded by TAZ1. PMID 22345606.
- monolysocardiolipin (2-16:1, 3-18:1, 4-16:1) + phosphatidylcholine (1-16:0, 2-18:1) <-> cardiolipin (1-18:1, 2-16:1, 3-18:1, 4-16:1) + 1-acylglycerophosphocholine (16:0) in the mitochondrial membrane. MLCL (2-16:1, 3-18:1, 4-16:1):PC (1-16:0, 2-18:1) acyltransferase, mitochondrial membrane (EC 2.3.1.23), encoded by TAZ1. PMID 22345606.
- monolysocardiolipin (2-16:1, 3-18:1, 4-16:1) + phosphatidylcholine (1-16:1, 2-18:1) <-> cardiolipin (1-18:1, 2-16:1, 3-18:1, 4-16:1) + 1-acylglycerophosphocholine (16:1) in the mitochondrial membrane. MLCL (2-16:1, 3-18:1, 4-16:1):PC (1-16:1, 2-18:1) acyltransferase, mitochondrial membrane (EC 2.3.1.23), encoded by TAZ1. PMID 22345606.
- monolysocardiolipin (2-16:1, 3-18:1, 4-16:1) + phosphatidylcholine (1-18:0, 2-18:1) <-> cardiolipin (1-18:1, 2-16:1, 3-18:1, 4-16:1) + 1-acylglycerophosphocholine (18:0) in the mitochondrial membrane. MLCL (2-16:1, 3-18:1, 4-16:1):PC (1-18:0, 2-18:1) acyltransferase, mitochondrial membrane (EC 2.3.1.23), encoded by TAZ1. PMID 22345606.
- monolysocardiolipin (1-18:1, 2-16:1, 4-16:1) + phosphatidylcholine (1-16:0, 2-18:1) <-> cardiolipin (1-18:1, 2-16:1, 3-18:1, 4-16:1) + 1-acylglycerophosphocholine (16:0) in the mitochondrial membrane. MLCL (1-18:1, 2-16:1, 4-16:1):PC (1-16:0, 2-18:1) acyltransferase, mitochondrial membrane (EC 2.3.1.23), encoded by TAZ1. PMID 22345606.
- monolysocardiolipin (1-18:1, 2-16:1, 4-16:1) + phosphatidylcholine (1-16:1, 2-18:1) <-> cardiolipin (1-18:1, 2-16:1, 3-18:1, 4-16:1) + 1-acylglycerophosphocholine (16:1) in the mitochondrial membrane. MLCL (1-18:1, 2-16:1, 4-16:1):PC (1-16:1, 2-18:1) acyltransferase, mitochondrial membrane (EC 2.3.1.23), encoded by TAZ1. PMID 22345606.
- monolysocardiolipin (1-18:1, 2-16:1, 4-16:1) + phosphatidylcholine (1-18:0, 2-18:1) <-> cardiolipin (1-18:1, 2-16:1, 3-18:1, 4-16:1) + 1-acylglycerophosphocholine (18:0) in the mitochondrial membrane. MLCL (1-18:1, 2-16:1, 4-16:1):PC (1-18:0, 2-18:1) acyltransferase, mitochondrial membrane (EC 2.3.1.23), encoded by TAZ1. PMID 22345606.
- monolysocardiolipin (1-18:1, 2-16:1, 4-16:1) + phosphatidylcholine (1-18:1, 2-18:1) <-> cardiolipin (1-18:1, 2-16:1, 3-18:1, 4-16:1) + 1-acylglycerophosphocholine (18:1) in the mitochondrial membrane. MLCL (1-18:1, 2-16:1, 4-16:1):PC (1-18:1, 2-18:1) acyltransferase, mitochondrial membrane (EC 2.3.1.23), encoded by TAZ1. PMID 22345606.
- monolysocardiolipin (2-16:1, 3-16:0, 4-18:1) + phosphatidylcholine (1-18:1, 2-16:1) <-> cardiolipin (1-16:1, 2-16:1, 3-16:0, 4-18:1) + 1-acylglycerophosphocholine (18:1) in the mitochondrial membrane. MLCL (2-16:1, 3-16:0, 4-18:1):PC (1-18:1, 2-16:1) acyltransferase, mitochondrial membrane (EC 2.3.1.23), encoded by TAZ1. PMID 22345606.
- monolysocardiolipin (2-16:1, 3-16:0, 4-18:1) + phosphatidylcholine (1-16:0, 2-16:1) <-> cardiolipin (1-16:1, 2-16:1, 3-16:0, 4-18:1) + 1-acylglycerophosphocholine (16:0) in the mitochondrial membrane. MLCL (2-16:1, 3-16:0, 4-18:1):PC (1-16:0, 2-16:1) acyltransferase, mitochondrial membrane (EC 2.3.1.23), encoded by TAZ1. PMID 22345606.
- monolysocardiolipin (2-16:1, 3-16:0, 4-18:1) + phosphatidylcholine (1-16:1, 2-16:1) <-> cardiolipin (1-16:1, 2-16:1, 3-16:0, 4-18:1) + 1-acylglycerophosphocholine (16:1) in the mitochondrial membrane. MLCL (2-16:1, 3-16:0, 4-18:1):PC (1-16:1, 2-16:1) acyltransferase, mitochondrial membrane (EC 2.3.1.23), encoded by TAZ1. PMID 22345606.
- monolysocardiolipin (2-16:1, 3-16:0, 4-18:1) + phosphatidylcholine (1-18:0, 2-16:1) <-> cardiolipin (1-16:1, 2-16:1, 3-16:0, 4-18:1) + 1-acylglycerophosphocholine (18:0) in the mitochondrial membrane. MLCL (2-16:1, 3-16:0, 4-18:1):PC (1-18:0, 2-16:1) acyltransferase, mitochondrial membrane (EC 2.3.1.23), encoded by TAZ1. PMID 22345606.
- monolysocardiolipin (2-16:1, 3-16:0, 4-18:1) + phosphatidylcholine (1-18:0, 2-18:1) <-> cardiolipin (1-18:1, 2-16:1, 3-16:0, 4-18:1) + 1-acylglycerophosphocholine (18:0) in the mitochondrial membrane. MLCL (2-16:1, 3-16:0, 4-18:1):PC (1-18:0, 2-18:1) acyltransferase, mitochondrial membrane (EC 2.3.1.23), encoded by TAZ1. PMID 22345606.
- monolysocardiolipin (2-16:1, 3-16:0, 4-18:1) + phosphatidylcholine (1-16:0, 2-18:1) <-> cardiolipin (1-18:1, 2-16:1, 3-16:0, 4-18:1) + 1-acylglycerophosphocholine (16:0) in the mitochondrial membrane. MLCL (2-16:1, 3-16:0, 4-18:1):PC (1-16:0, 2-18:1) acyltransferase, mitochondrial membrane (EC 2.3.1.23), encoded by TAZ1. PMID 22345606.
- monolysocardiolipin (2-16:1, 3-16:0, 4-18:1) + phosphatidylcholine (1-16:1, 2-18:1) <-> cardiolipin (1-18:1, 2-16:1, 3-16:0, 4-18:1) + 1-acylglycerophosphocholine (16:1) in the mitochondrial membrane. MLCL (2-16:1, 3-16:0, 4-18:1):PC (1-16:1, 2-18:1) acyltransferase, mitochondrial membrane (EC 2.3.1.23), encoded by TAZ1. PMID 22345606.
- monolysocardiolipin (2-16:1, 3-16:0, 4-18:1) + phosphatidylcholine (1-18:1, 2-18:1) <-> cardiolipin (1-18:1, 2-16:1, 3-16:0, 4-18:1) + 1-acylglycerophosphocholine (18:1) in the mitochondrial membrane. MLCL (2-16:1, 3-16:0, 4-18:1):PC (1-18:1, 2-18:1) acyltransferase, mitochondrial membrane (EC 2.3.1.23), encoded by TAZ1. PMID 22345606.
- monolysocardiolipin (2-16:1, 3-16:1, 4-18:1) + phosphatidylcholine (1-18:1, 2-16:1) <-> cardiolipin (1-16:1, 2-16:1, 3-16:1, 4-18:1) + 1-acylglycerophosphocholine (18:1) in the mitochondrial membrane. MLCL (2-16:1, 3-16:1, 4-18:1):PC (1-18:1, 2-16:1) acyltransferase, mitochondrial membrane (EC 2.3.1.23), encoded by TAZ1. PMID 22345606.
- monolysocardiolipin (2-16:1, 3-16:1, 4-18:1) + phosphatidylcholine (1-16:0, 2-16:1) <-> cardiolipin (1-16:1, 2-16:1, 3-16:1, 4-18:1) + 1-acylglycerophosphocholine (16:0) in the mitochondrial membrane. MLCL (2-16:1, 3-16:1, 4-18:1):PC (1-16:0, 2-16:1) acyltransferase, mitochondrial membrane (EC 2.3.1.23), encoded by TAZ1. PMID 22345606.
- monolysocardiolipin (2-16:1, 3-16:1, 4-18:1) + phosphatidylcholine (1-16:1, 2-16:1) <-> cardiolipin (1-16:1, 2-16:1, 3-16:1, 4-18:1) + 1-acylglycerophosphocholine (16:1) in the mitochondrial membrane. MLCL (2-16:1, 3-16:1, 4-18:1):PC (1-16:1, 2-16:1) acyltransferase, mitochondrial membrane (EC 2.3.1.23), encoded by TAZ1. PMID 22345606.
- monolysocardiolipin (2-16:1, 3-16:1, 4-18:1) + phosphatidylcholine (1-18:0, 2-16:1) <-> cardiolipin (1-16:1, 2-16:1, 3-16:1, 4-18:1) + 1-acylglycerophosphocholine (18:0) in the mitochondrial membrane. MLCL (2-16:1, 3-16:1, 4-18:1):PC (1-18:0, 2-16:1) acyltransferase, mitochondrial membrane (EC 2.3.1.23), encoded by TAZ1. PMID 22345606.
- monolysocardiolipin (1-16:1, 2-16:1, 4-18:1) + phosphatidylcholine (1-16:0, 2-16:1) <-> cardiolipin (1-16:1, 2-16:1, 3-16:1, 4-18:1) + 1-acylglycerophosphocholine (16:0) in the mitochondrial membrane. MLCL (1-16:1, 2-16:1, 4-18:1):PC (1-16:0, 2-16:1) acyltransferase, mitochondrial membrane (EC 2.3.1.23), encoded by TAZ1. PMID 22345606.
- monolysocardiolipin (1-16:1, 2-16:1, 4-18:1) + phosphatidylcholine (1-16:1, 2-16:1) <-> cardiolipin (1-16:1, 2-16:1, 3-16:1, 4-18:1) + 1-acylglycerophosphocholine (16:1) in the mitochondrial membrane. MLCL (1-16:1, 2-16:1, 4-18:1):PC (1-16:1, 2-16:1) acyltransferase, mitochondrial membrane (EC 2.3.1.23), encoded by TAZ1. PMID 22345606.
- monolysocardiolipin (1-16:1, 2-16:1, 4-18:1) + phosphatidylcholine (1-18:0, 2-16:1) <-> cardiolipin (1-16:1, 2-16:1, 3-16:1, 4-18:1) + 1-acylglycerophosphocholine (18:0) in the mitochondrial membrane. MLCL (1-16:1, 2-16:1, 4-18:1):PC (1-18:0, 2-16:1) acyltransferase, mitochondrial membrane (EC 2.3.1.23), encoded by TAZ1. PMID 22345606.
- monolysocardiolipin (1-16:1, 2-16:1, 4-18:1) + phosphatidylcholine (1-18:1, 2-16:1) <-> cardiolipin (1-16:1, 2-16:1, 3-16:1, 4-18:1) + 1-acylglycerophosphocholine (18:1) in the mitochondrial membrane. MLCL (1-16:1, 2-16:1, 4-18:1):PC (1-18:1, 2-16:1) acyltransferase, mitochondrial membrane (EC 2.3.1.23), encoded by TAZ1. PMID 22345606.
- monolysocardiolipin (2-16:1, 3-16:1, 4-18:1) + phosphatidylcholine (1-18:1, 2-18:1) <-> cardiolipin (1-18:1, 2-16:1, 3-16:1, 4-18:1) + 1-acylglycerophosphocholine (18:1) in the mitochondrial membrane. MLCL (2-16:1, 3-16:1, 4-18:1):PC (1-18:1, 2-18:1) acyltransferase, mitochondrial membrane (EC 2.3.1.23), encoded by TAZ1. PMID 22345606.
- monolysocardiolipin (2-16:1, 3-16:1, 4-18:1) + phosphatidylcholine (1-16:0, 2-18:1) <-> cardiolipin (1-18:1, 2-16:1, 3-16:1, 4-18:1) + 1-acylglycerophosphocholine (16:0) in the mitochondrial membrane. MLCL (2-16:1, 3-16:1, 4-18:1):PC (1-16:0, 2-18:1) acyltransferase, mitochondrial membrane (EC 2.3.1.23), encoded by TAZ1. PMID 22345606.
- monolysocardiolipin (2-16:1, 3-16:1, 4-18:1) + phosphatidylcholine (1-16:1, 2-18:1) <-> cardiolipin (1-18:1, 2-16:1, 3-16:1, 4-18:1) + 1-acylglycerophosphocholine (16:1) in the mitochondrial membrane. MLCL (2-16:1, 3-16:1, 4-18:1):PC (1-16:1, 2-18:1) acyltransferase, mitochondrial membrane (EC 2.3.1.23), encoded by TAZ1. PMID 22345606.
- monolysocardiolipin (2-16:1, 3-16:1, 4-18:1) + phosphatidylcholine (1-18:0, 2-18:1) <-> cardiolipin (1-18:1, 2-16:1, 3-16:1, 4-18:1) + 1-acylglycerophosphocholine (18:0) in the mitochondrial membrane. MLCL (2-16:1, 3-16:1, 4-18:1):PC (1-18:0, 2-18:1) acyltransferase, mitochondrial membrane (EC 2.3.1.23), encoded by TAZ1. PMID 22345606.
- monolysocardiolipin (1-18:1, 2-16:1, 4-18:1) + phosphatidylcholine (1-16:0, 2-16:1) <-> cardiolipin (1-18:1, 2-16:1, 3-16:1, 4-18:1) + 1-acylglycerophosphocholine (16:0) in the mitochondrial membrane. MLCL (1-18:1, 2-16:1, 4-18:1):PC (1-16:0, 2-16:1) acyltransferase, mitochondrial membrane (EC 2.3.1.23), encoded by TAZ1. PMID 22345606.
- monolysocardiolipin (1-18:1, 2-16:1, 4-18:1) + phosphatidylcholine (1-16:1, 2-16:1) <-> cardiolipin (1-18:1, 2-16:1, 3-16:1, 4-18:1) + 1-acylglycerophosphocholine (16:1) in the mitochondrial membrane. MLCL (1-18:1, 2-16:1, 4-18:1):PC (1-16:1, 2-16:1) acyltransferase, mitochondrial membrane (EC 2.3.1.23), encoded by TAZ1. PMID 22345606.
- monolysocardiolipin (1-18:1, 2-16:1, 4-18:1) + phosphatidylcholine (1-18:0, 2-16:1) <-> cardiolipin (1-18:1, 2-16:1, 3-16:1, 4-18:1) + 1-acylglycerophosphocholine (18:0) in the mitochondrial membrane. MLCL (1-18:1, 2-16:1, 4-18:1):PC (1-18:0, 2-16:1) acyltransferase, mitochondrial membrane (EC 2.3.1.23), encoded by TAZ1. PMID 22345606.
- monolysocardiolipin (1-18:1, 2-16:1, 4-18:1) + phosphatidylcholine (1-18:1, 2-16:1) <-> cardiolipin (1-18:1, 2-16:1, 3-16:1, 4-18:1) + 1-acylglycerophosphocholine (18:1) in the mitochondrial membrane. MLCL (1-18:1, 2-16:1, 4-18:1):PC (1-18:1, 2-16:1) acyltransferase, mitochondrial membrane (EC 2.3.1.23), encoded by TAZ1. PMID 22345606.
- monolysocardiolipin (2-18:1, 3-16:0, 4-16:1) + phosphatidylcholine (1-18:1, 2-16:1) <-> cardiolipin (1-16:1, 2-18:1, 3-16:0, 4-16:1) + 1-acylglycerophosphocholine (18:1) in the mitochondrial membrane. MLCL (2-18:1, 3-16:0, 4-16:1):PC (1-18:1, 2-16:1) acyltransferase, mitochondrial membrane (EC 2.3.1.23), encoded by TAZ1. PMID 22345606.
- monolysocardiolipin (2-18:1, 3-16:0, 4-16:1) + phosphatidylcholine (1-16:0, 2-16:1) <-> cardiolipin (1-16:1, 2-18:1, 3-16:0, 4-16:1) + 1-acylglycerophosphocholine (16:0) in the mitochondrial membrane. MLCL (2-18:1, 3-16:0, 4-16:1):PC (1-16:0, 2-16:1) acyltransferase, mitochondrial membrane (EC 2.3.1.23), encoded by TAZ1. PMID 22345606.
- monolysocardiolipin (2-18:1, 3-16:0, 4-16:1) + phosphatidylcholine (1-16:1, 2-16:1) <-> cardiolipin (1-16:1, 2-18:1, 3-16:0, 4-16:1) + 1-acylglycerophosphocholine (16:1) in the mitochondrial membrane. MLCL (2-18:1, 3-16:0, 4-16:1):PC (1-16:1, 2-16:1) acyltransferase, mitochondrial membrane (EC 2.3.1.23), encoded by TAZ1. PMID 22345606.
- monolysocardiolipin (2-18:1, 3-16:0, 4-16:1) + phosphatidylcholine (1-18:0, 2-16:1) <-> cardiolipin (1-16:1, 2-18:1, 3-16:0, 4-16:1) + 1-acylglycerophosphocholine (18:0) in the mitochondrial membrane. MLCL (2-18:1, 3-16:0, 4-16:1):PC (1-18:0, 2-16:1) acyltransferase, mitochondrial membrane (EC 2.3.1.23), encoded by TAZ1. PMID 22345606.
- monolysocardiolipin (2-18:1, 3-16:0, 4-16:1) + phosphatidylcholine (1-18:0, 2-18:1) <-> 1-acylglycerophosphocholine (18:0) + cardiolipin (1-18:1, 2-18:1, 3-16:0, 4-16:1) in the mitochondrial membrane. MLCL (2-18:1, 3-16:0, 4-16:1):PC (1-18:0, 2-18:1) acyltransferase, mitochondrial membrane (EC 2.3.1.23), encoded by TAZ1. PMID 22345606.
- monolysocardiolipin (2-18:1, 3-16:1, 4-16:1) + phosphatidylcholine (1-18:0, 2-16:1) <-> cardiolipin (1-16:1, 2-18:1, 3-16:1, 4-16:1) + 1-acylglycerophosphocholine (18:0) in the mitochondrial membrane. MLCL (2-18:1, 3-16:1, 4-16:1):PC (1-18:0, 2-16:1) acyltransferase, mitochondrial membrane (EC 2.3.1.23), encoded by TAZ1. PMID 22345606.
- monolysocardiolipin (2-18:1, 3-16:1, 4-16:1) + phosphatidylcholine (1-16:0, 2-16:1) <-> cardiolipin (1-16:1, 2-18:1, 3-16:1, 4-16:1) + 1-acylglycerophosphocholine (16:0) in the mitochondrial membrane. MLCL (2-18:1, 3-16:1, 4-16:1):PC (1-16:0, 2-16:1) acyltransferase, mitochondrial membrane (EC 2.3.1.23), encoded by TAZ1. PMID 22345606.
- monolysocardiolipin (2-18:1, 3-16:1, 4-16:1) + phosphatidylcholine (1-16:1, 2-16:1) <-> cardiolipin (1-16:1, 2-18:1, 3-16:1, 4-16:1) + 1-acylglycerophosphocholine (16:1) in the mitochondrial membrane. MLCL (2-18:1, 3-16:1, 4-16:1):PC (1-16:1, 2-16:1) acyltransferase, mitochondrial membrane (EC 2.3.1.23), encoded by TAZ1. PMID 22345606.
- monolysocardiolipin (2-18:1, 3-16:1, 4-16:1) + phosphatidylcholine (1-18:1, 2-16:1) <-> cardiolipin (1-16:1, 2-18:1, 3-16:1, 4-16:1) + 1-acylglycerophosphocholine (18:1) in the mitochondrial membrane. MLCL (2-18:1, 3-16:1, 4-16:1):PC (1-18:1, 2-16:1) acyltransferase, mitochondrial membrane (EC 2.3.1.23), encoded by TAZ1. PMID 22345606.
- monolysocardiolipin (1-16:1, 2-18:1, 4-16:1) + phosphatidylcholine (1-16:0, 2-16:1) <-> cardiolipin (1-16:1, 2-18:1, 3-16:1, 4-16:1) + 1-acylglycerophosphocholine (16:0) in the mitochondrial membrane. MLCL (1-16:1, 2-18:1, 4-16:1):PC (1-16:0, 2-16:1) acyltransferase, mitochondrial membrane (EC 2.3.1.23), encoded by TAZ1. PMID 22345606.
- monolysocardiolipin (1-16:1, 2-18:1, 4-16:1) + phosphatidylcholine (1-16:1, 2-16:1) <-> cardiolipin (1-16:1, 2-18:1, 3-16:1, 4-16:1) + 1-acylglycerophosphocholine (16:1) in the mitochondrial membrane. MLCL (1-16:1, 2-18:1, 4-16:1):PC (1-16:1, 2-16:1) acyltransferase, mitochondrial membrane (EC 2.3.1.23), encoded by TAZ1. PMID 22345606.
- monolysocardiolipin (1-16:1, 2-18:1, 4-16:1) + phosphatidylcholine (1-18:0, 2-16:1) <-> cardiolipin (1-16:1, 2-18:1, 3-16:1, 4-16:1) + 1-acylglycerophosphocholine (18:0) in the mitochondrial membrane. MLCL (1-16:1, 2-18:1, 4-16:1):PC (1-18:0, 2-16:1) acyltransferase, mitochondrial membrane (EC 2.3.1.23), encoded by TAZ1. PMID 22345606.
- monolysocardiolipin (1-16:1, 2-18:1, 4-16:1) + phosphatidylcholine (1-18:1, 2-16:1) <-> cardiolipin (1-16:1, 2-18:1, 3-16:1, 4-16:1) + 1-acylglycerophosphocholine (18:1) in the mitochondrial membrane. MLCL (1-16:1, 2-18:1, 4-16:1):PC (1-18:1, 2-16:1) acyltransferase, mitochondrial membrane (EC 2.3.1.23), encoded by TAZ1. PMID 22345606.
- monolysocardiolipin (2-18:1, 3-16:0, 4-16:1) + phosphatidylcholine (1-18:1, 2-18:1) <-> 1-acylglycerophosphocholine (18:1) + cardiolipin (1-18:1, 2-18:1, 3-16:0, 4-16:1) in the mitochondrial membrane. MLCL (2-18:1, 3-16:0, 4-16:1):PC (1-18:1, 2-18:1) acyltransferase, mitochondrial membrane (EC 2.3.1.23), encoded by TAZ1. PMID 22345606.
- monolysocardiolipin (2-18:1, 3-16:1, 4-16:1) + phosphatidylcholine (1-18:1, 2-18:1) <-> 1-acylglycerophosphocholine (18:1) + cardiolipin (1-18:1, 2-18:1, 3-16:1, 4-16:1) in the mitochondrial membrane. MLCL (2-18:1, 3-16:1, 4-16:1):PC (1-18:1, 2-18:1) acyltransferase, mitochondrial membrane (EC 2.3.1.23), encoded by TAZ1. PMID 22345606.
- monolysocardiolipin (2-18:1, 3-18:0, 4-16:1) + phosphatidylcholine (1-18:1, 2-16:1) <-> cardiolipin (1-16:1, 2-18:1, 3-18:0, 4-16:1) + 1-acylglycerophosphocholine (18:1) in the mitochondrial membrane. MLCL (2-18:1, 3-18:0, 4-16:1):PC (1-18:1, 2-16:1) acyltransferase, mitochondrial membrane (EC 2.3.1.23), encoded by TAZ1. PMID 22345606.
- monolysocardiolipin (2-18:1, 3-18:0, 4-16:1) + phosphatidylcholine (1-16:0, 2-16:1) <-> cardiolipin (1-16:1, 2-18:1, 3-18:0, 4-16:1) + 1-acylglycerophosphocholine (16:0) in the mitochondrial membrane. MLCL (2-18:1, 3-18:0, 4-16:1):PC (1-16:0, 2-16:1) acyltransferase, mitochondrial membrane (EC 2.3.1.23), encoded by TAZ1. PMID 22345606.
- monolysocardiolipin (2-18:1, 3-18:0, 4-16:1) + phosphatidylcholine (1-16:1, 2-16:1) <-> cardiolipin (1-16:1, 2-18:1, 3-18:0, 4-16:1) + 1-acylglycerophosphocholine (16:1) in the mitochondrial membrane. MLCL (2-18:1, 3-18:0, 4-16:1):PC (1-16:1, 2-16:1) acyltransferase, mitochondrial membrane (EC 2.3.1.23), encoded by TAZ1. PMID 22345606.
- monolysocardiolipin (2-18:1, 3-18:0, 4-16:1) + phosphatidylcholine (1-18:0, 2-16:1) <-> cardiolipin (1-16:1, 2-18:1, 3-18:0, 4-16:1) + 1-acylglycerophosphocholine (18:0) in the mitochondrial membrane. MLCL (2-18:1, 3-18:0, 4-16:1):PC (1-18:0, 2-16:1) acyltransferase, mitochondrial membrane (EC 2.3.1.23), encoded by TAZ1. PMID 22345606.
- monolysocardiolipin (2-18:1, 3-16:1, 4-16:1) + phosphatidylcholine (1-18:0, 2-18:1) <-> 1-acylglycerophosphocholine (18:0) + cardiolipin (1-18:1, 2-18:1, 3-16:1, 4-16:1) in the mitochondrial membrane. MLCL (2-18:1, 3-16:1, 4-16:1):PC (1-18:0, 2-18:1) acyltransferase, mitochondrial membrane (EC 2.3.1.23), encoded by TAZ1. PMID 22345606.
- monolysocardiolipin (2-18:1, 3-18:0, 4-16:1) + phosphatidylcholine (1-18:0, 2-18:1) <-> 1-acylglycerophosphocholine (18:0) + cardiolipin (1-18:1, 2-18:1, 3-18:0, 4-16:1) in the mitochondrial membrane. MLCL (2-18:1, 3-18:0, 4-16:1):PC (1-18:0, 2-18:1) acyltransferase, mitochondrial membrane (EC 2.3.1.23), encoded by TAZ1. PMID 22345606.
- monolysocardiolipin (2-18:1, 3-18:1, 4-16:1) + phosphatidylcholine (1-18:0, 2-16:1) <-> cardiolipin (1-16:1, 2-18:1, 3-18:1, 4-16:1) + 1-acylglycerophosphocholine (18:0) in the mitochondrial membrane. MLCL (2-18:1, 3-18:1, 4-16:1):PC (1-18:0, 2-16:1) acyltransferase, mitochondrial membrane (EC 2.3.1.23), encoded by TAZ1. PMID 22345606.
- monolysocardiolipin (2-18:1, 3-18:1, 4-16:1) + phosphatidylcholine (1-16:0, 2-16:1) <-> cardiolipin (1-16:1, 2-18:1, 3-18:1, 4-16:1) + 1-acylglycerophosphocholine (16:0) in the mitochondrial membrane. MLCL (2-18:1, 3-18:1, 4-16:1):PC (1-16:0, 2-16:1) acyltransferase, mitochondrial membrane (EC 2.3.1.23), encoded by TAZ1. PMID 22345606.
- monolysocardiolipin (2-18:1, 3-18:1, 4-16:1) + phosphatidylcholine (1-16:1, 2-16:1) <-> cardiolipin (1-16:1, 2-18:1, 3-18:1, 4-16:1) + 1-acylglycerophosphocholine (16:1) in the mitochondrial membrane. MLCL (2-18:1, 3-18:1, 4-16:1):PC (1-16:1, 2-16:1) acyltransferase, mitochondrial membrane (EC 2.3.1.23), encoded by TAZ1. PMID 22345606.
- monolysocardiolipin (2-18:1, 3-18:1, 4-16:1) + phosphatidylcholine (1-18:1, 2-16:1) <-> cardiolipin (1-16:1, 2-18:1, 3-18:1, 4-16:1) + 1-acylglycerophosphocholine (18:1) in the mitochondrial membrane. MLCL (2-18:1, 3-18:1, 4-16:1):PC (1-18:1, 2-16:1) acyltransferase, mitochondrial membrane (EC 2.3.1.23), encoded by TAZ1. PMID 22345606.
- monolysocardiolipin (1-16:1, 2-18:1, 4-16:1) + phosphatidylcholine (1-16:0, 2-18:1) <-> cardiolipin (1-16:1, 2-18:1, 3-18:1, 4-16:1) + 1-acylglycerophosphocholine (16:0) in the mitochondrial membrane. MLCL (1-16:1, 2-18:1, 4-16:1):PC (1-16:0, 2-18:1) acyltransferase, mitochondrial membrane (EC 2.3.1.23), encoded by TAZ1. PMID 22345606.
- monolysocardiolipin (1-16:1, 2-18:1, 4-16:1) + phosphatidylcholine (1-16:1, 2-18:1) <-> cardiolipin (1-16:1, 2-18:1, 3-18:1, 4-16:1) + 1-acylglycerophosphocholine (16:1) in the mitochondrial membrane. MLCL (1-16:1, 2-18:1, 4-16:1):PC (1-16:1, 2-18:1) acyltransferase, mitochondrial membrane (EC 2.3.1.23), encoded by TAZ1. PMID 22345606.
- monolysocardiolipin (1-16:1, 2-18:1, 4-16:1) + phosphatidylcholine (1-18:0, 2-18:1) <-> cardiolipin (1-16:1, 2-18:1, 3-18:1, 4-16:1) + 1-acylglycerophosphocholine (18:0) in the mitochondrial membrane. MLCL (1-16:1, 2-18:1, 4-16:1):PC (1-18:0, 2-18:1) acyltransferase, mitochondrial membrane (EC 2.3.1.23), encoded by TAZ1. PMID 22345606.
- monolysocardiolipin (1-16:1, 2-18:1, 4-16:1) + phosphatidylcholine (1-18:1, 2-18:1) <-> cardiolipin (1-16:1, 2-18:1, 3-18:1, 4-16:1) + 1-acylglycerophosphocholine (18:1) in the mitochondrial membrane. MLCL (1-16:1, 2-18:1, 4-16:1):PC (1-18:1, 2-18:1) acyltransferase, mitochondrial membrane (EC 2.3.1.23), encoded by TAZ1. PMID 22345606.
- monolysocardiolipin (2-18:1, 3-18:0, 4-16:1) + phosphatidylcholine (1-18:1, 2-18:1) <-> 1-acylglycerophosphocholine (18:1) + cardiolipin (1-18:1, 2-18:1, 3-18:0, 4-16:1) in the mitochondrial membrane. MLCL (2-18:1, 3-18:0, 4-16:1):PC (1-18:1, 2-18:1) acyltransferase, mitochondrial membrane (EC 2.3.1.23), encoded by TAZ1. PMID 22345606.
- monolysocardiolipin (2-18:1, 3-18:1, 4-16:1) + phosphatidylcholine (1-18:1, 2-18:1) <-> 1-acylglycerophosphocholine (18:1) + cardiolipin (1-18:1, 2-18:1, 3-18:1, 4-16:1) in the mitochondrial membrane. MLCL (2-18:1, 3-18:1, 4-16:1):PC (1-18:1, 2-18:1) acyltransferase, mitochondrial membrane (EC 2.3.1.23), encoded by TAZ1. PMID 22345606.
- monolysocardiolipin (2-18:1, 3-16:0, 4-18:1) + phosphatidylcholine (1-18:1, 2-16:1) <-> cardiolipin (1-16:1, 2-18:1, 3-16:0, 4-18:1) + 1-acylglycerophosphocholine (18:1) in the mitochondrial membrane. MLCL (2-18:1, 3-16:0, 4-18:1):PC (1-18:1, 2-16:1) acyltransferase, mitochondrial membrane (EC 2.3.1.23), encoded by TAZ1. PMID 22345606.
- monolysocardiolipin (2-18:1, 3-16:0, 4-18:1) + phosphatidylcholine (1-16:0, 2-16:1) <-> cardiolipin (1-16:1, 2-18:1, 3-16:0, 4-18:1) + 1-acylglycerophosphocholine (16:0) in the mitochondrial membrane. MLCL (2-18:1, 3-16:0, 4-18:1):PC (1-16:0, 2-16:1) acyltransferase, mitochondrial membrane (EC 2.3.1.23), encoded by TAZ1. PMID 22345606.
- monolysocardiolipin (2-18:1, 3-16:0, 4-18:1) + phosphatidylcholine (1-16:1, 2-16:1) <-> cardiolipin (1-16:1, 2-18:1, 3-16:0, 4-18:1) + 1-acylglycerophosphocholine (16:1) in the mitochondrial membrane. MLCL (2-18:1, 3-16:0, 4-18:1):PC (1-16:1, 2-16:1) acyltransferase, mitochondrial membrane (EC 2.3.1.23), encoded by TAZ1. PMID 22345606.
- monolysocardiolipin (2-18:1, 3-16:0, 4-18:1) + phosphatidylcholine (1-18:0, 2-16:1) <-> cardiolipin (1-16:1, 2-18:1, 3-16:0, 4-18:1) + 1-acylglycerophosphocholine (18:0) in the mitochondrial membrane. MLCL (2-18:1, 3-16:0, 4-18:1):PC (1-18:0, 2-16:1) acyltransferase, mitochondrial membrane (EC 2.3.1.23), encoded by TAZ1. PMID 22345606.
- monolysocardiolipin (2-18:1, 3-18:1, 4-16:1) + phosphatidylcholine (1-18:0, 2-18:1) <-> 1-acylglycerophosphocholine (18:0) + cardiolipin (1-18:1, 2-18:1, 3-18:1, 4-16:1) in the mitochondrial membrane. MLCL (2-18:1, 3-18:1, 4-16:1):PC (1-18:0, 2-18:1) acyltransferase, mitochondrial membrane (EC 2.3.1.23), encoded by TAZ1. PMID 22345606.
- monolysocardiolipin (2-18:1, 3-16:0, 4-18:1) + phosphatidylcholine (1-18:0, 2-18:1) <-> 1-acylglycerophosphocholine (18:0) + cardiolipin (1-18:1, 2-18:1, 3-16:0, 4-18:1) in the mitochondrial membrane. MLCL (2-18:1, 3-16:0, 4-18:1):PC (1-18:0, 2-18:1) acyltransferase, mitochondrial membrane (EC 2.3.1.23), encoded by TAZ1. PMID 22345606.
- monolysocardiolipin (2-18:1, 3-16:1, 4-18:1) + phosphatidylcholine (1-18:0, 2-16:1) <-> cardiolipin (1-16:1, 2-18:1, 3-16:1, 4-18:1) + 1-acylglycerophosphocholine (18:0) in the mitochondrial membrane. MLCL (2-18:1, 3-16:1, 4-18:1):PC (1-18:0, 2-16:1) acyltransferase, mitochondrial membrane (EC 2.3.1.23), encoded by TAZ1. PMID 22345606.
- monolysocardiolipin (2-18:1, 3-16:1, 4-18:1) + phosphatidylcholine (1-16:0, 2-16:1) <-> cardiolipin (1-16:1, 2-18:1, 3-16:1, 4-18:1) + 1-acylglycerophosphocholine (16:0) in the mitochondrial membrane. MLCL (2-18:1, 3-16:1, 4-18:1):PC (1-16:0, 2-16:1) acyltransferase, mitochondrial membrane (EC 2.3.1.23), encoded by TAZ1. PMID 22345606.

Subsystem: Glycerophospholipid metabolism